ecoli_k12_genome (kshitijtandon/fisabio-gapseq-workshop): Salmonella enterica serotype O:54 O antigen biosynthesis
Organism: an organism or community that the file does not name
4 reactions and 2 genes.

- H2O + UDP-N-acetylglucosamine -> UDP + N-Acetyl-D-mannosamine in the cytosol. UDP-N-acetyl-D-glucosamine 2-epimerase (EC 5.1.3.14), encoded by YP_026253.1.
- UDP-N-acetylglucosamine <-> UDP-N-acetyl-D-mannosamine in the cytosol. UDP-N-acetyl-D-glucosamine 2-epimerase (EC 5.1.3.14), encoded by YP_026253.1.
- H2O + UDP-N-acetyl-D-mannosamine -> UDP + N-Acetyl-D-mannosamine in the cytosol. N-acetyl-D-mannosamine N-acetylmannosaminohydrolase (EC 5.1.3.14), encoded by YP_026253.1.
- UDP-N-acetylglucosamine + Undecaprenylphosphate <-> UMP + Undecaprenyl diphospho N-acetyl-glucosamine in the cytosol. UDP-N-acetyl-D-glucosamine:undecaprenyl-phosphate N-acetyl-D-glucosamine phosphotransferase (EC 2.7.8.33), encoded by NP_418231.1.